39950.6 (emmamglass/ProbioticsAndWomensHealth): Lysine biosynthesis
Organism: Dialister pneumosintes
12 reactions and 11 genes.
The model file names no subsystems; reactions are grouped by the subsystem or pathway that their identifiers have in BiGG, VMH, KEGG or MetaCyc, so a group may be only a fragment of its pathway.
The model names genes by KEGG entries, such as cst:CLOST_1932. These are probably homologs, not this organism's own genes.

reaction | equation | compartment | EC | gene rule | PMID
rxn17384_c: 2-Aminoadipic Aminotransferase | L-2-Aminoadipate + 2-Oxoglutarate <=> 2-Oxoadipate + L-Glutamate | cytosol | 2.6.1.39 | cst:CLOST_1932 | -
rxn03086_c: Acetyl-L,L-diaminopimelate aminotransferase | N-acetyl-LL-2,6-diaminopimelate + 2-Oxoglutarate <=> L-2-Acetamido-6-oxopimelate + L-Glutamate | cytosol | 2.6.1.- | - | -
rxn03030_c: Acetyl-CoA:L-2,3,4,5-tetrahydrodipicolinate N2-acetyltransferase | H2O + Acetyl-CoA + tetrahydrodipicolinate <=> L-2-Acetamido-6-oxopimelate + CoA | cytosol | 2.3.1.89 | - | -
rxn01972_c: N6-Acetyl-LL-2,6-diaminoheptanedioate amidohydrolase | N-acetyl-LL-2,6-diaminopimelate + H2O <=> LL-2,6-Diaminopimelate + Acetate | cytosol | 3.5.1.47 | - | -
rxn24414_c: Ll-Dap Aminotransferase | 2-Oxoglutarate + LL-2,6-Diaminopimelate => tetrahydrodipicolinate + H2O + L-Glutamate + H+ | cytosol | 2.6.1.83 | dpn:BCB69_02885 | -
rxn27816_c: (S)-2,3,4,5-tetrahydropyridine-2,6-dicarboxylate:NAD(P)+ oxidoreductase | NAD + tetrahydrodipicolinate <=> Dihydrodipicolinate + NADH + H+ | cytosol | 1.3.1.26 | dpn:BCB69_02585 | -
rxn27815_c: (S)-2,3,4,5-tetrahydropyridine-2,6-dicarboxylate:NAD(P)+ oxidoreductase | NADP + tetrahydrodipicolinate <=> NADPH + H+ + Dihydrodipicolinate | cytosol | 1.3.1.26 | dpn:BCB69_02585 | -
rxn27789_c: DAPE | LL-2,6-Diaminopimelate <=> meso-2,6-Diaminopimelate | cytosol | 5.1.1.7 | dho:Dia5BBH33_09270 | -
rxn02011_c: Udp-N-Acetylmuramoyl-L-Alanyl-D-Glutamate:(L)-Meso-2,6-Diaminoheptanedioate Gamma-Ligase (Adp-Forming) | meso-2,6-Diaminopimelate + UDP-N-acetylmuramoyl-L-alanyl-D-glutamate + ATP => UDP-N-acetylmuramoyl-L-alanyl-D-gamma-glutamyl-meso-2-6-diaminopimelate + ADP + Phosphate + H+ | cytosol | 6.3.2.13 | dpn:BCB69_02760 | -
rxn13914_c: UDP-N-acetylmuramoyl-L-alanyl-D-glutamyl-meso-2,6-diaminopimeloyl-D-alanyl-D-alanine synthetase | ATP + Ala-Ala + UDP-N-acetylmuramoyl-L-alanyl-D-gamma-glutamyl-meso-2-6-diaminopimelate <=> UDP-N-acetylmuramoyl-L-alanyl-D-glutamyl-6-carboxy-L-lysyl-D-alanyl- D-alanine + ADP + Phosphate + H+ | cytosol | 6.3.2.10, 6.3.2.15 | hmo:HM1_1592 or dpn:BCB69_02755 or slac:SKTS_14590 or halk:CUU95_12670 | -
rxn27788_c: DAP-decarboxylase | H+ + meso-2,6-Diaminopimelate => L-Lysine + CO2 | cytosol | 4.1.1.20 | caer:CSV91_01285 | -
rxn01991_c: meso-2,6-diaminoheptanedioate:NADP+ oxidoreductase (deaminating) | H2O + NADP + meso-2,6-Diaminopimelate <=> L-2-Amino-6-oxopimelate + NADPH + NH3 + H+ | cytosol | 1.4.1.16 | dpn:BCB69_04270 | -

Genes: dpn:BCB69_02885, dpn:BCB69_02760, dpn:BCB69_02585, hmo:HM1_1592, dpn:BCB69_02755, slac:SKTS_14590, halk:CUU95_12670, cst:CLOST_1932, caer:CSV91_01285, dho:Dia5BBH33_09270, dpn:BCB69_04270